Valine Biosynthesis (SMP0394881, PW405177)

Organism: Enterobacter cancerogenus ATCC 35316
Category: Metabolite Pathway / Metabolic
Propagated by homology from SMP0000832

Description:
The pathway of valine biosynthesis starts with pyruvic acid interacting with a hydrogen ion through a acetolactate synthase / acetohydroxybutanoate synthase or a acetohydroxybutanoate synthase / acetolactate synthase resulting in the release of carbon dioxide and (S)-2-acetolactate. The latter compound then interacts with a hydrogen ion through an NADPH driven acetohydroxy acid isomeroreductase resulting in the release of a NADP and an (R) 2,3-dihydroxy-3-methylvalerate. The latter compound is then dehydrated by a dihydroxy acid dehydratase resulting in the release of water and isovaleric acid. Isovaleric acid interacts with an L-glutamic acid through a Valine Transaminase resulting in a oxoglutaric acid and an L-valine. L-valine is then transported into the periplasmic space through a L-valine efflux transporter.